Pyrimidine metabolism in Senegalimassilia anaerobia (metagenomic species pangenome msp_1009)
Subsystem of Gut microbiome atlas model msp_1009, a genome-scale metabolic model of Senegalimassilia anaerobia (metagenomic species pangenome msp_1009). It holds 25 reactions.
The model file names no subsystems; reactions are grouped by the subsystem or pathway that their identifiers have in BiGG, VMH, KEGG or MetaCyc, so a group may be only a fragment of its pathway.

- ATP + 2'-Deoxy-5-hydroxymethylcytidine-5'-diphosphate <-> ADP + 2'-Deoxy-5-hydroxymethylcytidine-5'-triphosphate in the cytosol. rxn00107 (EC 2.7.4.6), no gene assigned.
- ATP + UDP <-> ADP + UTP in the cytosol. ATP:nucleoside-diphosphate phosphatransferase (EC 2.7.4.6), no gene assigned.
- ATP + NH3 + UTP <-> ADP + Phosphate + CTP + 2 H+ in the cytosol. UTP:ammonia ligase(ADP-forming) (EC 6.3.4.2), no gene assigned.
- ATP + CDP <-> ADP + CTP in the cytosol. ATP:nucleoside-diphosphate phosphatransferase (EC 2.7.4.6), no gene assigned.
- H2O + ATP + L-Glutamine + UTP -> ADP + Phosphate + L-Glutamate + CTP + 2 H+ in the cytosol. UTP:ammonia ligase(ADP-forming) (EC 6.3.4.2), no gene assigned.
- UTP + trdrd -> H2O + dUTP + trdox in the cytosol. Ribonucleotide reductase: UTP (EC 1.17.4.2), no gene assigned.
- H2O + dUTP -> PPi + dUMP in the cytosol. dUTP nucleotidohydrolase (EC 3.6.1.19, 3.6.1.23), no gene assigned.
- H2O + dUMP -> Phosphate + H+ + Deoxyuridine in the cytosol. 5'-nucleotidase (dUMP) (EC 3.1.3.5, 3.1.3.5), no gene assigned.
- Phosphate + H+ + Deoxyuridine <-> Uracil + deoxyribose-1-phosphate in the cytosol. deoxyuridine:orthophosphate 2-deoxy-D-ribosyltransferase (EC 2.4.2.1, 2.4.2.4, 2.4.2.23, 2.4.2.2), no gene assigned.
- Uracil + PRPP -> PPi + UMP in the cytosol. UMP:pyrophosphate phosphoribosyltransferase (EC 2.4.2.9), no gene assigned.
- ATP + UMP <-> ADP + UDP in the cytosol. ATP:nucleoside-phosphate phosphotransferase (EC 2.7.4.4, 2.7.4.14, 2.7.4.22, 2.7.4.-), no gene assigned.
- H2O + UMP -> Phosphate + H+ + Uridine in the cytosol. Uridine 5'-monophosphate phosphohydrolase (EC 3.1.3.5, 3.1.3.5), no gene assigned.
- H+ + Orotidylic acid <-> CO2 + UMP in the cytosol. Orotidine-5'-phosphate carboxy-lyase (EC 4.1.1.23), no gene assigned.
- ATP + dUDP <-> ADP + dUTP in the cytosol. ATP:nucleoside-diphosphate phosphatransferase (EC 2.7.4.6), no gene assigned.
- H2O + CMP <-> ribose-5-phosphate + Cytosine in the cytosol. Cytidine-5'-monophosphate phosphoribo(deoxyribo)hydrolase (EC 3.2.2.10), no gene assigned.
- H2O + CMP -> Phosphate + H+ + Cytidine in the cytosol. Cytidine-5'-monophosphate phosphohydrolase (EC 3.1.3.5, 3.1.3.5), no gene assigned.
- H2O + 2 ATP + L-Glutamine + H2CO3 -> 2 ADP + Phosphate + L-Glutamate + H+ + Carbamoylphosphate in the cytosol. Carbon-dioxide:L-glutamine amido-ligase (ADP-forming, (EC 6.3.5.5), no gene assigned.
- L-Aspartate + Carbamoylphosphate -> Phosphate + 2 H+ + N-Carbamoyl-L-aspartate in the cytosol. Carbamoyl-phosphate:L-aspartate carbamoyltransferase (EC 2.1.3.2), no gene assigned.
- H2O + S-Dihydroorotate <-> H+ + N-Carbamoyl-L-aspartate in the cytosol. (S)-Dihydroorotate amidohydrolase (EC 3.5.2.3), no gene assigned.
- H2O + 2 H+ + 3-Ureidopropanoate -> CO2 + NH3 + beta-Alanine in the cytosol. N-Carbamoyl-beta-alanine amidohydrolase (EC 3.5.1.6), no gene assigned.
- NADH + H+ + Orotate -> NAD + S-Dihydroorotate in the cytosol. (S)-Dihydroorotate:(acceptor) oxidoreductase (EC 1.3.1.14, 1.3.99.11, 1.3.3.2), no gene assigned.
- PRPP + Orotate -> PPi + Orotidylic acid in the cytosol. Orotidine-5'-phosphate:pyrophosphate phosphoribosyltransferase (EC 2.4.2.10), no gene assigned.
- ATP + dTMP <-> ADP + dTDP in the cytosol. ATP:dTMP phosphotransferase (EC 2.7.4.12, 2.7.4.9), no gene assigned.
- H2O + 2 H+ + 3-Ureidoisobutyrate -> CO2 + NH3 + 3-Aminoisobutanoate in the cytosol. 3-Ureidoisobutyrate amidohydrolase (EC 3.5.1.6), no gene assigned.
- NADP + trdrd -> NADPH + H+ + trdox in the cytosol. TRDR (EC 1.6.4.5, 1.8.1.9), no gene assigned.